D-Glutamine and D-glutamate metabolism in an organism or community that the file does not name
Subsystem of bc1010 (lanl/metconsin), a genome-scale metabolic model of an organism or community that the file does not name. It holds 3 reactions.
The model file names no subsystems; reactions are grouped by the subsystem or pathway that their identifiers have in BiGG, VMH, KEGG or MetaCyc, so a group may be only a fragment of its pathway.

1. glutamate racemase (rxn00193_c0), EC 5.1.1.3
   L-Glutamate → D-Glutamate  (cytosol)

2. UDP-N-acetylmuramoyl-L-alanine:D-glutamate ligase(ADP-forming) (rxn02008_c0), EC 6.3.2.9
   ATP + UDP-N-acetylmuramoyl-L-alanine + D-Glutamate → H+ + Phosphate + ADP + UDP-N-acetylmuramoyl-L-alanyl-D-glutamate  (cytosol)

3. UDP-N-acetylmuramate:L-alanine ligase (ADP-forming) (rxn02286_c0), EC 6.3.2.8
   L-Alanine + ATP + UDP-MurNAc → Phosphate + ADP + H+ + UDP-N-acetylmuramoyl-L-alanine  (cytosol)